Vitamin B2 metabolism in Staphylococcus aureus subsp aureus NBRC 100910
Subsystem of AGORA2 Staphylococcus aureus subsp aureus NBRC 100910, a genome-scale metabolic model of Staphylococcus aureus subsp aureus NBRC 100910, version 2.01. It holds 13 reactions and 11 genes.

1. 3,4-Dihydroxy-2-butanone-4-phosphate synthase (DB4PS), EC 4.1.99.12
   D-ribulose 5-phosphate(2-) -> 3,4-dihydroxy-2-butanone 4-phosphate + Formate + H+  (cytosol)
   Genes: SAUA01S_RS11095 and SAUA01S_RS11095
   MetaNetX MNXR26412

2. riboflavin synthase (RBFSa), EC 2.5.1.9
   4-(1-D-Ribitylamino)-5-aminouracil + 3,4-dihydroxy-2-butanone 4-phosphate -> 6,7-Dimethyl-8-(1-D-ribityl)lumazine + 2 H2O + phosphate  (cytosol)
   Genes: SAUA01S_RS11090
   MetaNetX MNXR82301

3. riboflavin synthase (RBFSb), EC 2.5.1.9
   2 6,7-Dimethyl-8-(1-D-ribityl)lumazine -> 4-(1-D-Ribitylamino)-5-aminouracil + Riboflavin  (cytosol)
   Genes: SAUA01S_RS11100
   MetaNetX MNXR84099

4. Riboflavin Kinase (RBFK), EC 2.7.1.26
   ATP + Riboflavin -> ADP + FMN + H+  (cytosol)
   Genes: SAUA01S_RS02265 and SAUA01S_RS02265
   KEGG R00549; MetaNetX MNXR103429

5. FMN Adenylyltransferase (FMNAT), EC 2.7.7.2
   ATP + FMN + H+ -> FAD + Diphosphate  (cytosol)
   Genes: SAUA01S_RS02265 and SAUA01S_RS02265
   Rhea 17240; KEGG R00161; MetaNetX MNXR95501

6. FMN reductase (FMNRx), EC 1.5.1.29
   FMN + H+ + NADH -> Reduced FMN + NAD+  (cytosol)
   Genes: SAUA01S_RS06555
   MetaNetX MNXR69003

7. Ferroxidase (FERO), EC 1.16.3.1
   4 Fe2+ + 4 H+ + O2 -> 4 Fe3+ + 2 H2O  (cytosol)
   Genes: SAUA01S_RS12300
   MetaNetX MNXR2250

8. GTP cyclohydrolase II (GTPCII), EC 3.5.4.25
   GTP + 3 H2O -> 2,5-Diamino-6-hydroxy-4-(5-phosphoribosylamino)-pyrimidine + Formate + 2 H+ + Diphosphate  (cytosol)
   Genes: SAUA01S_RS11095
   MetaNetX MNXR2835

9. diaminohydroxyphosphoribosylaminopyrimidine deaminase (DHPPDA), EC 3.5.4.26
   2,5-Diamino-6-hydroxy-4-(5-phosphoribosylamino)-pyrimidine + H2O + H+ -> 5-Amino-6-(5-phosphoribosylamino)uracil + Ammonium  (cytosol)
   Genes: SAUA01S_RS11105 and SAUA01S_RS11105
   MetaNetX MNXR82287

10. 5-amino-6-(5-phosphoribosylamino)uracil reductase (APRAUR), EC 1.1.1.193
   5-Amino-6-(5-phosphoribosylamino)uracil + H+ + NADPH -> 5-Amino-6-(5-phosphoribitylamino)uracil + NADP+  (cytosol)
   Genes: SAUA01S_RS11105
   MetaNetX MNXR745

11. pyrimidine phosphatase (PMDPHT), EC 3.1.3.-
   5-Amino-6-(5-phosphoribitylamino)uracil + H2O -> 4-(1-D-Ribitylamino)-5-aminouracil + phosphate  (cytosol)
   MetaNetX MNXR4352

12. GTP diphosphokinase (GTPDPK), EC 2.7.6.5
   ATP + GTP -> AMP + Guanosine 3-diphosphate 5-triphosphate + H+  (cytosol)
   Genes: SAUA01S_RS00310 or (SAUA01S_RS10295 or SAUA01S_RS03690)
   MetaNetX MNXR69192

13. 5-Nucleotidase (dTMP) (NTD5_a), EC 3.1.3.35, 3.1.3.5, 3.1.3.89
   H2O + NMN -> phosphate + N-Ribosylnicotinamide  (cytosol)
   Genes: SAUA01S_RS07970
   MetaNetX MNXR15016

Genes: SAUA01S_RS11105, SAUA01S_RS11095, SAUA01S_RS12300, SAUA01S_RS02265, SAUA01S_RS06555, SAUA01S_RS00310, SAUA01S_RS10295, SAUA01S_RS03690, SAUA01S_RS07970, SAUA01S_RS11090, SAUA01S_RS11100